Lactobacillus plantarum strain DSM 2601 (Tjmoutinho/Lactobacillus): Glutathione metabolism
Organism: Lactiplantibacillus plantarum
5 reactions and 5 genes.
The model file names no subsystems; reactions are grouped by the subsystem or pathway that their identifiers have in BiGG, VMH, KEGG or MetaCyc, so a group may be only a fragment of its pathway.

reaction | equation | compartment | EC | gene rule | PMID
L-cysteinylglycine dipeptidase | H2O + Cys-Gly <=> Glycine + L-Cysteine | cytosol | 3.4.11.1, 3.4.11.2, 3.4.11.23 | 1590_._345_._peg_._2403 or 1590_._345_._peg_._132 | -
gamma-L-Glutamyl-L-cysteine:glycine ligase (ADP-forming) | ATP + Glycine + gamma-Glutamylcysteine => ADP + Phosphate + GSH + H+ | cytosol | 6.3.2.3 | 1590_._345_._peg_._1142 | -
Glutathione:hydrogen-peroxide oxidoreductase | H2O2 + 2 GSH => 2 H2O + Oxidized glutathione | cytosol | 1.11.1.9 | 1590_._345_._peg_._2378 or 1590_._345_._peg_._2378 | -
Thiosulfate:thiol sulfurtransferase | 2 GSH + H2S2O3 <=> H+ + Sulfite + Oxidized glutathione + H2S | cytosol | 2.8.1.3 | 1590_._345_._peg_._798 | -
L-Glutamate:L-cysteine gamma-ligase (ADP-forming) | ATP + L-Glutamate + L-Cysteine => ADP + Phosphate + H+ + gamma-Glutamylcysteine | cytosol | 6.3.2.2 | 1590_._345_._peg_._1142 | -

Genes: 1590_._345_._peg_._1142, 1590_._345_._peg_._2403, 1590_._345_._peg_._132, 1590_._345_._peg_._2378, 1590_._345_._peg_._798